Escherichia coli UTI89 UPEC (Bhagyasri20/ScRNA_seq): Pentose and glucuronate interconversions
Organism: Escherichia coli UTI89
4 reactions and 6 genes.
The model file names no subsystems; reactions are grouped by the subsystem or pathway that their identifiers have in BiGG, VMH, KEGG or MetaCyc, so a group may be only a fragment of its pathway.

1. 3-Dehydro-L-gulonate:NAD+ 2-oxidoreductase
   3-dehydro-L-gulonate + NADP+ <-> (4R,5S)-4,5,6-trihydroxy-2,3-dioxohexanoate + H+ + NADPH  (cytosol)
   Genes: 364106.8.peg.4030

2. L-ribulose-5-phosphate 3-epimerase
   L-Ribulose 5-phosphate <-> L-Xylulose 5-phosphate  (cytosol)
   Genes: 364106.8.3802_38.peg or 364106.8.4671_37.peg

3. Rhamnulokinase
   ATP-energy + L-xylulose <-> ADP + H+ + L-Xylulose 1-phosphate  (cytosol)
   Genes: 364106.8.peg.4376

4. UDPglucoseNAD+ oxidoreductase
   H2O + 2 NAD+ + UDPglucose <-> 3 H+ + 2 NADH + UDP-D-glucuronate  (cytosol)
   Genes: 364106.8.peg.2329 or 364106.8.peg.4238

Genes: 364106.8.peg.4030, 364106.8.3802_38.peg, 364106.8.4671_37.peg, 364106.8.peg.4376, 364106.8.peg.2329, 364106.8.peg.4238